Amino sugar and nucleotide sugar metabolism in Achromobacter
Subsystem of Bordetella_SEED_model (cristalzucsd/Achromobacter_xylosoxidans), a genome-scale metabolic model of Achromobacter. It holds 13 reactions and 16 genes.
The model file names no subsystems; reactions are grouped by the subsystem or pathway that their identifiers have in BiGG, VMH, KEGG or MetaCyc, so a group may be only a fragment of its pathway.

- CDP-glucose → H2O + CDP-4-dehydro-6-deoxy-D-glucose in the cytosol_0. CDPglucose 4,6-hydro-lyase (EC 4.2.1.45), encoded by fig|222.273.peg.318.
- CDPparatose ⇌ CDPtyvelose in the cytosol_0. CDP-3,6-dideoxy-D-glucose 2-epimerase (EC 5.1.3.10), encoded by fig|222.273.peg.1550.
- H+ + Undecaprenylphosphate + UDP-L-Ara4FN ⇌ UDP + Undecaprenyl phosphate alpha-L-Ara4FN in the cytosol_0. UDP 4 deoxy 4 formamido L arabinose undecaprenyl phosphate 4 deoxy 4 formamido L arabinosyltransferase (EC 2.4.2.-, 2.7.8.30), encoded by fig|222.273.peg.3381.
- UDP-glucose ⇌ H2O + UDP-4-oxo-6-deoxy-D-glucose in the cytosol_0. UDP glucose 4 6 hydro lyase UDP 4 dehydro 6 deoxy D glucose forming (EC 4.2.1.76), encoded by fig|222.273.peg.551.
- NADP + UDP-MurNAc ⇌ NADPH + H+ + UDP-N-acetylglucosamine enolpyruvate in the cytosol_0. UDP-N-acetylmuramate:NADP+ oxidoreductase (EC 1.1.1.158, 1.3.1.98), encoded by fig|222.273.peg.1147.
- UDP-N-acetylglucosamine + Phosphoenolpyruvate ⇌ Phosphate + UDP-N-acetylglucosamine enolpyruvate in the cytosol_0. Phosphoenolpyruvate UDP N acetyl D glucosamine 1 carboxyvinyl transferase (EC 2.5.1.7), encoded by fig|222.273.peg.3749 or fig|222.273.peg.222.
- Acetyl-CoA + D-Glucosamine1-phosphate → CoA + H+ + N-Acetyl-D-glucosamine1-phosphate in the cytosol_0. Acetyl-CoA:D-glucosamine-1-phosphate N-acetyltransferase (EC 2.3.1.157), encoded by fig|222.273.peg.270 and fig|222.273.peg.270.
- UTP + N-Acetyl-D-glucosamine1-phosphate ⇌ PPi + UDP-N-acetylglucosamine in the cytosol_0. UTP:N-acetyl-alpha-D-glucosamine-1-phosphate uridylyltransferase (EC 2.7.7.23), encoded by fig|222.273.peg.270 and fig|222.273.peg.270.
- H2O + UDP-N-acetylglucosamine → UDP + N-Acetyl-D-mannosamine in the cytosol_0. UDP-N-acetyl-D-glucosamine 2-epimerase (EC 3.2.1.183, 5.1.3.14), encoded by fig|222.273.peg.1550.
- H2O + Phosphoenolpyruvate + N-Acetyl-D-mannosamine → Phosphate + Neu5Ac in the cytosol_0. phosphoenolpyruvate N acetyl D mannosamine C 1 carboxyvinyltransferase phosphate hydrolysing 2 carboxy 2 oxoethyl forming (EC 2.5.1.56, 4.1.3.19), encoded by fig|222.273.peg.5908.
- UDP-N-acetylglucosamine ⇌ UDP-N-acetyl-D-galactosamine in the cytosol_0. UDP-N-acetyl-D-glucosamine 4-epimerase (EC 5.1.3.2, 5.1.3.7), encoded by fig|222.273.peg.4341 or fig|222.273.peg.4670 or fig|222.273.peg.5340 or fig|222.273.peg.5905 or fig|222.273.peg.3005 or fig|222.273.peg.5479.
- UDP-N-acetylglucosamine ⇌ UDP-N-acetyl-D-mannosamine in the cytosol_0. UDP-N-acetyl-D-glucosamine 2-epimerase (EC 5.1.3.14), encoded by fig|222.273.peg.1550.
- D-Glucosamine1-phosphate ⇌ D-Glucosamine phosphate in the cytosol_0. D-Glucosamine 1-phosphate 1,6-phosphomutase (EC 5.4.2.10), encoded by fig|222.273.peg.4767.